Aminosugar metabolism in Mycoplasma pneumoniae FH
Subsystem of AGORA2 Mycoplasma pneumoniae FH, a genome-scale metabolic model of Mycoplasma pneumoniae FH, version 2.01. It holds 3 reactions and 4 genes.
Reactions are grouped by the subsystem they have in other AGORA2 strains.

- UDP-glucosamine <=> UDP-galactosamine in the cytoplasm. UDPglucosamine 4-epimerase, encoded by galE or F539_RS01425.
- UDP-N-acetyl-alpha-D-glucosamine(2-) <=> UDP-N-acetyl-D-galactosamine(2-) in the cytoplasm. UDP-N-Acetylglucosamine 4-Epimerase (EC 5.1.3.7), encoded by F539_RS01425 or galE. MetaNetX MNXR55978.
- UDP-D-galactose(2-) => UDP-D-galacto-1,4-furanose in the cytoplasm. UDPgalactopyranose mutase (EC 5.4.99.9), encoded by WP_014574928.1 or F539_RS01540. MetaNetX MNXR55999.

Genes: galE, F539_RS01425, WP_014574928.1, F539_RS01540